AGORA2 Streptococcus pneumoniae GA47688: Peptide metabolism
Organism: Streptococcus pneumoniae GA47688
18 reactions and 2 genes.

- L-alanyl-L-aspartate + H2O <=> L-alanine + L-aspartate in the cytosol. Hydrolysis of L-alanyl-L-aspartate (EC 3.4.11.23), encoded by SPAR103_RS05865 or SPAR103_RS04385.
- L-alanyl-L-glutamine + H2O <=> L-alanine + L-glutamine in the cytosol. Hydrolysis of L-alanyl-L-glutamine (EC 3.4.11.23), encoded by SPAR103_RS05865 or SPAR103_RS04385.
- L-alanyl-L-glutamate + H2O <=> L-alanine + L-glutamate in the cytosol. Hydrolysis of L-alanyl-L-glutamate (EC 3.4.11.23), encoded by SPAR103_RS05865 or SPAR103_RS04385.
- L-alanylglycine + H2O <=> L-alanine + Glycine in the cytosol. Hydrolysis of L-alanylglycine (EC 3.4.11.23), encoded by SPAR103_RS05865 or SPAR103_RS04385.
- L-alanyl-L-histidine + H2O <=> L-alanine + L-histidine in the cytosol. Hydrolysis of L-alanyl-L-histidine (EC 3.4.11.23), encoded by SPAR103_RS05865 or SPAR103_RS04385.
- L-alanyl-L-leucine + H2O <=> L-alanine + L-leucine in the cytosol. Hydrolysis of L-alanyl-L-leucine (EC 3.4.11.23), encoded by SPAR103_RS05865 or SPAR103_RS04385.
- L-alanyl-L-threonine + H2O <=> L-alanine + L-threonine in the cytosol. Hydrolysis of L-alanyl-L-threonine (EC 3.4.11.23), encoded by SPAR103_RS05865 or SPAR103_RS04385.
- H2O + L-methionyl-L-alanine <=> L-alanine + L-methionine in the cytosol. Hydrolysis of L-methionyl-L-alanine (EC 3.4.11.23), encoded by SPAR103_RS05865 or SPAR103_RS04385.
- Glycyl-L-methionine + H2O <=> Glycine + L-methionine in the cytosol. Hydrolysis of Glycyl-L-methionine (EC 3.4.11.23), encoded by SPAR103_RS05865 or SPAR103_RS04385.
- Glycyl-L-asparagine + H2O <=> L-asparagine + Glycine in the cytosol. Hydrolysis of Glycyl-L-asparagine (EC 3.4.11.23), encoded by SPAR103_RS05865 or SPAR103_RS04385.
- Glycyl-L-aspartate + H2O <=> L-aspartate + Glycine in the cytosol. Hydrolysis of Glycyl-L-aspartate (EC 3.4.11.23), encoded by SPAR103_RS05865 or SPAR103_RS04385.
- Glycyl-L-glutamine + H2O <=> L-glutamine + Glycine in the cytosol. Hydrolysis of Glycyl-L-glutamine (EC 3.4.11.23), encoded by SPAR103_RS05865 or SPAR103_RS04385.
- Glycyl-L-glutamate + H2O <=> L-glutamate + Glycine in the cytosol. Hydrolysis of Glycyl-L-glutamate (EC 3.4.11.23), encoded by SPAR103_RS05865 or SPAR103_RS04385.
- Glycylleucine + H2O <=> Glycine + L-leucine in the cytosol. Hydrolysis of Glycylleucine (EC 3.4.11.2), encoded by SPAR103_RS05865 or SPAR103_RS04385.
- Glycylphenylalanine + H2O <=> Glycine + L-phenylalanine in the cytosol. Hydrolysis of Glycylphenylalanine (EC 3.4.11.2), encoded by SPAR103_RS05865 or SPAR103_RS04385.
- Glycylproline + H2O <=> Glycine + L-proline in the cytosol. Hydrolysis of Prolylglycine (EC 3.4.13.18), encoded by SPAR103_RS05865 or SPAR103_RS04385.
- Glycyl-L-tyrosine + H2O <=> Glycine + L-tyrosine in the cytosol. Hydrolysis of Glycyl-L-tyrosine (EC 3.4.11.23), encoded by SPAR103_RS05865 or SPAR103_RS04385.
- Gly-Cys + H2O => L-cysteine + Glycine in the cytosol. Gly-Cys aminopeptidase, encoded by SPAR103_RS05865 or SPAR103_RS04385.

Genes: SPAR103_RS05865, SPAR103_RS04385